Path2Models BMID000000142728: alpha-Linolenic acid metabolism
Organism: Mycobacterium chubuense (strain NBB4)
3 reactions and 1 gene.
The model assigns no subsystems; reactions are grouped by the KEGG pathway of their KEGG reaction, so a group may be only a fragment of its pathway. Arrows are two-way because the pipeline did not curate directions.

1. R07896 (MNXR60557_i), EC 1.3.3.6
   FADH2 + OPC4-trans-2-enoyl-CoA <=> OPC4-CoA + FAD  (intracellular)
   Genes: Mycch_3333
   KEGG R07896

2. R07892 (MNXR60556_i), EC 1.3.3.6
   FADH2 + OPC6-trans-2-enoyl-CoA <=> OPC6-CoA + FAD  (intracellular)
   Genes: Mycch_3333
   KEGG R07892

3. R07888 (MNXR60555_i), EC 1.3.3.6
   FADH2 + OPC8-trans-2-enoyl-CoA <=> OPC8-CoA + FAD  (intracellular)
   Genes: Mycch_3333
   KEGG R07888